Inositol phosphate metabolism in Prevotella denticola
Subsystem of 28129.60 (emmamglass/Bacterial_Pathogens_GENRE_Database), a genome-scale metabolic model of Prevotella denticola. It holds 6 reactions and 5 genes.
The model file names no subsystems; reactions are grouped by the subsystem or pathway that their identifiers have in BiGG, VMH, KEGG or MetaCyc, so a group may be only a fragment of its pathway.
The model names genes by KEGG entries, such as fpp:FPB0191_00112. These are probably homologs, not this organism's own genes.

- Inositol 1,3,4,5-tetrakisphosphate + H2O <=> Ins(1,4,5)P3 + Phosphate in the cytosol. Inositol-1,3,4,5-Tetrakisphosphate 3-Phosphatase (EC 3.1.3.62), encoded by fpp:FPB0191_00112.
- Phytate + H2O <=> Inositol 1,2,4,5,6-pentakisphosphate + Phosphate in the cytosol. Myo-Inositol-Hexaphosphate 3-Phosphohydrolase (EC 3.1.3.62, 3.1.3.8), encoded by nsp:BMF81_00383.
- scyllo-Inositol + NAD <=> 2-Inosose + NADH + H+ in the cytosol. Scyllo-Inositol:Nad+ Oxidoreductase (EC 1.1.1.-, 1.1.1.370), encoded by psac:PSM36_1243.
- NADP + scyllo-Inositol <=> NADPH + H+ + 2-Inosose in the cytosol. scyllo-inositol:NADP+ oxidoreductase (EC 1.1.1.-, 1.1.1.371), encoded by mgin:FRZ54_01825 or pdn:HMPREF9137_0850.
- L-Inositol + CDP-diacylglycerol <=> 1-Phosphatidyl-myo-inositol + CMP + H+ in the cytosol. CDPdiacylglycerol:myo-inositol 3-phosphatidyltransferase (EC 2.7.8.11), no gene assigned.
- 1-Phosphatidyl-myo-inositol + H2O <=> Inositol 1-phosphate + H+ + 1,2-Diacyl-sn-glycerol in the cytosol. 1-Phosphatidyl-D-myo-inositol inositolphosphohydrolase (EC 3.1.4.3, 4.6.1.13), no gene assigned.

Genes: fpp:FPB0191_00112, nsp:BMF81_00383, psac:PSM36_1243, mgin:FRZ54_01825, pdn:HMPREF9137_0850